One subsystem of Path2Models BMID000000141617, a genome-scale metabolic model of Lactobacillus rhamnosus (strain Lc 705): 14 reactions and 14 genes.
The model assigns no subsystems; reactions are grouped by the KEGG pathway of their KEGG reaction, so a group may be only a fragment of its pathway. Arrows are two-way because the pipeline did not curate directions.

- glycerone phosphate <=> D-glyceraldehyde 3-phosphate in the intracellular. D-glyceraldehyde-3-phosphate aldose-ketose-isomerase (EC 5.3.1.1), encoded by LC705_00988 or MetaCyc_GHIC_2707_MONOMER. KEGG R01015.
- H2O + 1D-myo-inositol 3-phosphate(2-) <=> myo-inositol + phosphate in the intracellular. 1D-myo-Inositol 3-phosphate phosphohydrolase (EC 3.1.3.25), encoded by LC705_01340. KEGG R01187.
- H(+) + NADH(2-) + 2,4,6/3,5-pentahydroxycyclohexanone <=> myo-inositol + NAD(+) in the intracellular. myo-Inositol:NAD+ 2-oxidoreductase (EC 1.1.1.18), encoded by LC705_00257 or LC705_00258. KEGG R01183.
- H2O + 1D-myo-inositol 4-phosphate(2-) <=> myo-inositol + phosphate in the intracellular. 1D-myo-Inositol 4-phosphate phosphohydrolase (EC 3.1.3.25), encoded by LC705_01340. KEGG R01186.
- H2O + 1D-myo-inositol 1-phosphate(2-) <=> myo-inositol + phosphate in the intracellular. 1D-myo-Inositol 1-phosphate phosphohydrolase (EC 3.1.3.25), encoded by LC705_01340. KEGG R01185.
- CoA + 3-oxopropanoate + NAD(+) <=> NADH(2-) + CO(2) + acetyl-CoA(4-) in the intracellular. 3-Oxopropanoate:NAD+ oxidoreductase (decarboxylating, CoA-acetylating) (EC 1.2.1.-, 1.2.1.18, 1.2.1.27), encoded by LC705_00253 or MetaCyc_GHIC_1928_MONOMER. KEGG R00705.
- CO(2) + acetyl-CoA(4-) + NADPH <=> CoA + 3-oxopropanoate + NADP(+) in the intracellular. 3-Oxopropanoate:NADP+ oxidoreductase (decarboxylating, CoA-acetylating) (EC 1.2.1.-, 1.2.1.18), encoded by LC705_00253. KEGG R00706.
- 3-oxopropanoate + glycerone phosphate <=> 6-phosphonato-5-dehydro-2-deoxy-D-gluconate(3-) in the intracellular. 2-Deoxy-5-keto-D-gluconic acid 6-phosphate Dihydroxyacetone phosphate-lyase (EC 4.1.2.13, 4.1.2.29), encoded by LC705_00260. KEGG R05378.
- H(+) + 6-phosphonato-5-dehydro-2-deoxy-D-gluconate(3-) + ADP <=> 5-dehydro-2-deoxy-D-gluconate + ATP in the intracellular. ATP:5-dehydro-2-deoxy-D-gluconate 6-phosphotransferase (EC 2.7.1.92), encoded by LC705_00255 or MetaCyc_GHIC_1930_MONOMER. KEGG R05661.
- 5-dehydro-2-deoxy-D-gluconate <=> 5-deoxy-D-glucuronate in the intracellular. 5-Deoxy-glucuranate isomerase (EC 5.3.1.-, 5.3.1.n1), encoded by LC705_00254. KEGG R08503.
- H(+) + 3D-3,5/4-trihydroxycyclohexane-1,2-dione + H2O <=> H(+) + 5-deoxy-D-glucuronate in the intracellular. 3D-(3,5/4)-Trihydroxycyclohexane-1,2-dione acylhydrolase (decyclizing) (EC 3.7.1.-, 3.7.1.n2), encoded by LC705_00256. KEGG R08603.
- H(+) + NADH(2-) + 2D-2,3,5/4,6-pentahydroxycyclohexanone <=> 1D-chiro-inositol + NAD(+) in the intracellular. D-chiro-inositol:NAD+ oxidoreductase (EC 1.1.1.18, 1.1.1.n6), encoded by LC705_00257 or LC705_00258. KEGG R09951.
- H(+) + 3D-3,5/4-trihydroxycyclohexane-1,2-dione + H2O <=> 2,4,6/3,5-pentahydroxycyclohexanone in the intracellular. 2,4,6/3,5-Pentahydroxycyclohexanone hydro-lyase (EC 4.2.1.44), encoded by LC705_00259. KEGG R02782.
- 2,4,6/3,5-pentahydroxycyclohexanone <=> 2D-2,3,5/4,6-pentahydroxycyclohexanone in the intracellular. R09952 (EC 5.3.99.-, 5.3.99.n1), encoded by LC705_00262. KEGG R09952.

Subsystem: Inositol phosphate metabolism